alpha-linolenate metabolites biosynthesis in Diaphorobacter nitroreducens
Subsystem of Diaphorobacter-nitroreducens (paromita98/RECONSTRUCTION-OF-GENOME-SCALE-METABOLIC-MODEL), a genome-scale metabolic model of Diaphorobacter nitroreducens. It holds 26 reactions.

1. Phosphatidylcholine 2-acylhydrolase (rxn05965_c0), EC 3.1.1.4
   H2O + Lecithin <-> H+ + Carboxylic acid + 2-Lysolecithin  (cytosol)

2. Plasmenylethanolamine 2-acylhydrolase (rxn07256_c0), EC 3.1.1.4
   H2O + Plasmenylethanolamine <-> H+ + Carboxylic acid + 1-Alkenylglycerophosphoethanolamine  (cytosol)

3. Plasmanylcholine 2-acylhydrolase (rxn07264_c0), EC 3.1.1.4
   H2O + 1-Radyl-2-acyl-sn-glycero-3-phosphocholine <-> H+ + Carboxylic acid + 1-Alkyl-sn-glycero-3-phosphocholine  (cytosol)

4. Plasmenylcholine 2-acylhydrolase (rxn11977_c0), EC 3.1.1.4
   H2O + Plasmenylcholine <-> H+ + Carboxylic acid + 1-Alkenylglycerophosphocholine  (cytosol)

5. Plasmenylcholine 2-acylhydrolase (rxn06312_c0), EC 3.1.1.4
   H2O + Plasmenylcholine <-> H+ + Alkanate + 1-Alkenylglycerophosphocholine  (cytosol)

6. Phospholipase A2 (phosphatidate, n-C12:0) (periplasm) (rxn09144_c0), EC 3.1.1.4
   H2O + 1,2-didodecanoyl-sn-glycerol 3-phosphate -> 2 H+ + ddca + 1-dodecanoyl-sn-glycerol 3-phosphate  (cytosol)

7. Phospholipase A2 (phosphatidate, n-C14:0) (periplasm) (rxn09145_c0), EC 3.1.1.4
   H2O + 1,2-ditetradecanoyl-sn-glycerol 3-phosphate -> 2 H+ + Myristic acid + 1-tetradecanoyl-sn-glycerol 3-phosphate  (cytosol)

8. Phospholipase A2 (phosphatidate, n-C14:1) (periplasm) (rxn09146_c0), EC 3.1.1.4
   H2O + 1,2-ditetradec-7-enoyl-sn-glycerol 3-phosphate -> H+ + 1-tetradec-7-enoyl-sn-glycerol 3-phosphate + tetradecenoate  (cytosol)

9. Phospholipase A2 (phosphatidate, n-C16:0) (periplasm) (rxn09147_c0), EC 3.1.1.4
   H2O + 1,2-dihexadecanoyl-sn-glycerol 3-phosphate -> H+ + Palmitate + 1-hexadecanoyl-sn-glycerol 3-phosphate  (cytosol)

10. Phospholipase A2 (phosphatidate, n-C16:1) (periplasm) (rxn09148_c0), EC 3.1.1.4
   H2O + 1,2-dihexadec-9-enoyl-sn-glycerol 3-phosphate -> H+ + 1-hexadec-9-enoyl-sn-glycerol 3-phosphate + hexadecenoate  (cytosol)

11. Phospholipase A2 (phosphatidate, n-C18:0) (periplasm) (rxn09149_c0), EC 3.1.1.4
   H2O + 1,2-dioctadecanoyl-sn-glycerol 3-phosphate -> 2 H+ + 1-octadecanoyl-sn-glycerol 3-phosphate + ocdca  (cytosol)

12. Phospholipase A2 (phosphatidate, n-C18:1) (periplasm) (rxn09150_c0), EC 3.1.1.4
   H2O + 1,2-dioctadec-11-enoyl-sn-glycerol 3-phosphate -> H+ + 1-octadec-11-enoyl-sn-glycerol 3-phosphate + octadecenoate  (cytosol)

13. Phospholipase A2 (phosphatidylethanolamine, n-C12:0) (periplasm) (rxn09151_c0), EC 3.1.1.4
   H2O + phosphatidylethanolamine didodecanoyl -> H+ + ddca + 1-Acyl-sn-glycero-3-phosphoethanolamine dodecanoyl  (cytosol)

14. Phospholipase A2 (phosphatidylethanolamine, n-C14:0) (periplasm) (rxn09152_c0), EC 3.1.1.4
   H2O + phosphatidylethanolamine ditetradecanoyl -> H+ + Myristic acid + 1-Acyl-sn-glycero-3-phosphoethanolamine tetradecanoyl  (cytosol)

15. Phospholipase A2 (phosphatidylethanolamine, n-C14:1) (periplasm) (rxn09153_c0), EC 3.1.1.4
   H2O + phosphatidylethanolamine ditetradec-7-enoyl -> H+ + tetradecenoate + 1-Acyl-sn-glycero-3-phosphoethanolamine tetradec-7-enoyl  (cytosol)

16. Phospholipase A2 (phosphatidylethanolamine, n-C16:0) (periplasm) (rxn09154_c0), EC 3.1.1.4
   H2O + phosphatidylethanolamine dihexadecanoyl -> H+ + Palmitate + 1-Acyl-sn-glycero-3-phosphoethanolamine hexadecanoyl  (cytosol)

17. Phospholipase A2 (phosphatidylethanolamine, n-C16:1) (periplasm) (rxn09155_c0), EC 3.1.1.4
   H2O + phosphatidylethanolamine dihexadec-9enoyl -> H+ + hexadecenoate + 1-Acyl-sn-glycero-3-phosphoethanolamine hexadec-9-enoyl  (cytosol)

18. Phospholipase A2 (phosphatidylethanolamine, n-C18:0) (periplasm) (rxn09156_c0), EC 3.1.1.4
   H2O + phosphatidylethanolamine dioctadecanoyl -> H+ + ocdca + 2-Acyl-sn-glycero-3-phosphoethanolamine (n-C18:0)  (cytosol)

19. Phospholipase A2 (phosphatidylethanolamine, n-C18:1) (periplasm) (rxn09157_c0), EC 3.1.1.4
   H2O + phosphatidylethanolamine dioctadec-11-enoyl -> H+ + octadecenoate + L-2-Lysophosphatidylethanolamine  (cytosol)

20. Phospholipase A2 (phosphatidylglycerol, n-C12:0) (periplasm) (rxn09158_c0), EC 3.1.1.4
   H2O + Phosphatidylglycerol didodecanoyl -> H+ + ddca + 1-Acyl-sn-glycero-3-phosphoglycerol dodecanoyl  (cytosol)

21. Phospholipase A2 (phosphatidylglycerol, n-C14:0) (periplasm) (rxn09159_c0), EC 3.1.1.4
   H2O + Phosphatidylglycerol ditetradecanoyl -> H+ + Myristic acid + 1-Acyl-sn-glycero-3-phosphoglycerol tetradecanoyl  (cytosol)

22. Phospholipase A2 (phosphatidylglycerol, n-C14:1) (periplasm) (rxn09160_c0), EC 3.1.1.4
   H2O + Phosphatidylglycerol ditetradec-7-enoyl -> H+ + tetradecenoate + 1-Acyl-sn-glycero-3-phosphoglycerol tetradec-7-enoyl  (cytosol)

23. Phospholipase A2 (phosphatidylglycerol, n-C16:0) (periplasm) (rxn09161_c0), EC 3.1.1.4
   H2O + Phosphatidylglycerol dihexadecanoyl -> H+ + Palmitate + 1-Acyl-sn-glycero-3-phosphoglycerol hexadecanoyl  (cytosol)

24. Phospholipase A2 (phosphatidylglycerol, n-C16:1) (periplasm) (rxn09162_c0), EC 3.1.1.4
   H2O + Phosphatidylglycerol dihexadec-9-enoyl -> H+ + hexadecenoate + 1-Acyl-sn-glycero-3-phosphoglycerol hexadec-9-enoyl  (cytosol)

25. Phospholipase A2 (phosphatidylglycerol, n-C18:0) (periplasm) (rxn09163_c0), EC 3.1.1.4
   H2O + Phosphatidylglycerol dioctadecanoyl -> H+ + ocdca + 1-Acyl-sn-glycero-3-phosphoglycerol octadecanoyl  (cytosol)

26. Phospholipase A2 (phosphatidylglycerol, n-C18:1) (periplasm) (rxn09164_c0), EC 3.1.1.4
   H2O + Phosphatidylglycerol dioctadec-11-enoyl -> H+ + octadecenoate + 1-Acyl-sn-glycero-3-phosphoglycerol octadec-11-enoyl  (cytosol)